Sphingolipid metabolism in Lactobacillus kefiranofaciens ZW3
Subsystem of Lactobacillus kefiranofaciens ZW3 (Tjmoutinho/Lactobacillus), a genome-scale metabolic model of Lactobacillus kefiranofaciens ZW3. It holds 4 reactions and 3 genes.
The model file names no subsystems; reactions are grouped by the subsystem or pathway that their identifiers have in BiGG, VMH, KEGG or MetaCyc, so a group may be only a fragment of its pathway.

1. beta-D-Galactosyl-1,4-beta-D-glucosylceramide galactohydrolase (rxn11567_c), EC 3.2.1.23
   H2O + LacCer <=> Galactose + Glucocerebroside  (cytosol)
   Genes: 1033837_._3_._peg_._510

2. beta-D-Galactosyl-1,4-beta-D-glucosylceramide galactohydrolase (rxn02409_c), EC 3.2.1.23
   H2O + LacCer <=> beta D-Galactose + Glucocerebroside  (cytosol)
   Genes: 1033837_._3_._peg_._510

3. Sphingomyelin cholinephosphohydrolase (rxn01844_c), EC 3.1.4.12
   H2O + Sphingomyelin <=> H+ + Ceramide + Phosphocholine  (cytosol)
   Genes: 1033837_._3_._peg_._1002

4. Acylneuraminyl hydrolase (rxn02821_c), EC 3.2.1.18
   Neu5Ac + Cerebroside <=> H2O + GM4  (cytosol)
   Genes: 1033837_._3_._peg_._1067